Path2Models BMID000000140531: Lysine degradation
Organism: Escherichia coli O127:H6 (strain E2348/69 / EPEC)
8 reactions and 13 genes.
The model assigns no subsystems; reactions are grouped by the KEGG pathway of their KEGG reaction, so a group may be only a fragment of its pathway. Arrows are two-way because the pipeline did not curate directions.

reaction | equation | compartment | EC | gene rule | PMID
(S)-3-Hydroxybutanoyl-CoA:NAD+ oxidoreductase | H(+) + NADH(2-) + acetoacetyl-CoA(4-) <=> (S)-3-hydroxybutanoyl-CoA(4-) + NAD(+) | intracellular | 1.1.1.157, 1.1.1.211, 1.1.1.35 | E2348C_2480 or E2348C_4158 | -
(S)-3-Hydroxybutanoyl-CoA hydro-lyase | H2O + crotonoyl-CoA(4-) <=> (S)-3-hydroxybutanoyl-CoA(4-) | intracellular | 4.2.1.-, 4.2.1.116, 4.2.1.17, 4.2.1.55 | E2348C_2480 or E2348C_4158 or MetaCyc_GJAO_4716_MONOMER | -
Butanoyl-CoA:(acceptor) 2,3-oxidoreductase | H(+) + NADH(2-) + crotonoyl-CoA(4-) <=> butanoyl-CoA + NAD(+) | intracellular | 1.3.1.44, 1.3.8.1, 1.3.99.2 | E2348C_0218 | -
Acetyl-CoA:acetyl-CoA C-acetyltransferase | CoA + acetoacetyl-CoA(4-) <=> 2 acetyl-CoA(4-) | intracellular | 2.3.1.16, 2.3.1.9 | E2348C_2369 or E2348C_3115 | -
2-Oxoadipate:lipoamde 2-oxidoreductase(decarboxylating and acceptor-succinylating) | 2 H(+) + 2-oxoadipate(2-) + Enzyme N6-(lipoyl)lysine <=> CO(2) + [Dihydrolipoyllysine-residue succinyltransferase] S-glutaryldihydrolipoyllysine | intracellular | 1.2.4.2 | E2348C_0605 or E2348C_4370 | -
Glutaryl-CoA:dihydrolipoamide S-succinyltransferase | dihydrolipoylprotein + glutaryl-CoA(5-) <=> CoA + [Dihydrolipoyllysine-residue succinyltransferase] S-glutaryldihydrolipoyllysine | intracellular | 2.3.1.61 | E2348C_0606 or E2348C_4371 | -
L-lysine carboxy-lyase (cadaverine-forming) | H(+) + L-lysinium(1+) <=> CO(2) + cadaverine | intracellular | 4.1.1.18 | E2348C_0191 or E2348C_4458 or MetaCyc_GJAO_4638_MONOMER | -
lysine racemase | L-lysinium(1+) <=> D-lysinium(1+) | intracellular | 5.1.1.5, 5.1.1.9 | - | -